Chlorocyclohexane and chlorobenzene degradation in Campylobacter jejuni subsp. jejuni str. RM3420
Subsystem of 1340842.3 (emmamglass/Bacterial_Pathogens_GENRE_Database), a genome-scale metabolic model of Campylobacter jejuni subsp. jejuni str. RM3420. It holds 5 reactions and 2 genes.
The model file names no subsystems; reactions are grouped by the subsystem or pathway that their identifiers have in BiGG, VMH, KEGG or MetaCyc, so a group may be only a fragment of its pathway.
The model names genes by KEGG entries, such as xba:C7S18_18470. These are probably homologs, not this organism's own genes.

- trans-4-Carboxymethylenebut-2-en-4-olide + H2O ⇌ Maleylacetate + H+ in the cytosol. 4-carboxymethylenebut-2-en-4-olide lactonohydrolase (EC 3.1.1.45), encoded by xba:C7S18_18470 or jab:VN23_09965.
- 4-Carboxymethylenebut-2-en-4-olide + H2O ⇌ H+ + Maleylacetate in the cytosol. 4-Carboxymethylenebut-2-en-4-olide lactonohydrolase (EC 3.1.1.45), encoded by xba:C7S18_18470 or jab:VN23_09965.
- 2,5-Dichloro-carboxymethylenebut-2-en-4-olide + H2O → 2,5-Dichloro-4-oxohex-2-enedioate + H+ in the cytosol. 4-carboxymethylenebut-2-en-4-olide lactonohydrolase (EC 3.1.1.45), encoded by xba:C7S18_18470 or jab:VN23_09965.
- 2,3,5-Trichlorodienelactone + H2O → 2,3,5-Trichloromaleylacetate + H+ in the cytosol. 2,3,5-trichlorodienelactone lactonohydrolase (EC 3.1.1.45), encoded by xba:C7S18_18470 or jab:VN23_09965.
- Protoanemonin + H2O ⇌ cis-Acetylacrylate + H+ in the cytosol. Protoanemonin lactonohydrolase (EC 3.1.1.45), encoded by xba:C7S18_18470 or jab:VN23_09965.